Cardiolipin Biosynthesis CL(a-13:0/18:0/23:0/i-24:0) (SMP0239651)

Organism: Homo sapiens
Category: Metabolite Pathway / Metabolic

Summary:
Cardiolipin (CL) is an important component of the inner mitochondrial membrane where it constitutes about 20% of the total lipid composition. It is essential for the optimal function of numerous enzymes that are involved in mitochondrial energy metabolism (Wikipedia). Cardiolipin biosynthesis occurs mainly in the mitochondria, but there also exists an alternative synthesis route for CDP-diacylglycerol that takes place in the endoplasmic reticulum. This second route may supplement this pathway. All membrane-localized enzymes are coloured dark green in the image. First, dihydroxyacetone phosphate (or glycerone phosphate) from glycolysis is used by the cytosolic enzyme glycerol-3-phosphate dehydrogenase [NAD(+)] to synthesize sn-glycerol 3-phosphate. Second, the mitochondrial outer membrane enzyme glycerol-3-phosphate acyltransferase esterifies an acyl-group to the sn-1 position of sn-glycerol 3-phosphate to form 1-acyl-sn-glycerol 3-phosphate (lysophosphatidic acid or LPA). Third, the enzyme 1-acyl-sn-glycerol-3-phosphate acyltransferase converts LPA into phosphatidic acid (PA or 1,2-diacyl-sn-glycerol 3-phosphate) by esterifying an acyl-group to the sn-2 position of the glycerol backbone. PA is then transferred to the inner mitochondrial membrane to continue cardiolipin synthesis. Fourth, magnesium-dependent phosphatidate cytidylyltransferase catalyzes the conversion of PA into CDP-diacylglycerol. Fifth, CDP-diacylglycerol--glycerol-3-phosphate 3-phosphatidyltransferase synthesizes phosphatidylglycerophosphate (PGP). Sixth, phosphatidylglycerophosphatase and protein-tyrosine phosphatase dephosphorylates PGP to form phosphatidylglycerol (PG). Last, cardiolipin synthase catalyzes the synthesis of cardiolipin by transferring a phosphatidyl group from a second CDP-diacylglycerol to PG. It requires a divalent metal cation cofactor.

Reactions among these elements:
1. Dihydroxyacetone phosphate + NADH => Glycerol 3-phosphate + NAD; catalysed by Glycerol-3-phosphate dehydrogenase [NAD(+)], cytoplasmic (GPD1)
2. Anteisotridecanoyl-CoA + Glycerol 3-phosphate => Coenzyme A + LysoPA(a-13:0/0:0); catalysed by Glycerol-3-phosphate acyltransferase (GPAM)

Proteins:
Glycerol-3-phosphate dehydrogenase [NAD(+)], cytoplasmic (GPD1, P21695); 1-Acyl-sn-glycerol-3-phosphate acyltransferase epsilon (AGPAT5, Q9NUQ2); Phosphatidate cytidylyltransferase 2 (CDS2, O95674); CDP-diacylglycerol--glycerol-3-phosphate 3-phosphatidyltransferase, mitochondrial (PGS1, Q32NB8); Phosphatidylglycerophosphatase and protein-tyrosine phosphatase 1 (PTPMT1, Q8WUK0); Cardiolipin synthase (CRLS1, Q9UJA2); Glycerol-3-phosphate acyltransferase

Genes in the diagram:
GPAM

Metabolites:
Anteisotridecanoyl-CoA; Coenzyme A; Cytidine monophosphate; Cytidine triphosphate; Dihydroxyacetone phosphate; Glycerol 3-phosphate; Hydrogen Ion; LysoPA(a-13:0/0:0); NAD; NADH; PG(16:0/16:0); Phosphate; Pyrophosphate; Stearoyl-CoA; Water

References:
PMID 24549054, PMID 7772607, PMID 14702039, PMID 17974005, PMID 15164054, PMID 10997877